Fatty acid oxidation in Salmonella enterica subsp enterica serovar Agona str SL483
Subsystem of AGORA2 Salmonella enterica subsp enterica serovar Agona str SL483, a genome-scale metabolic model of Salmonella enterica subsp enterica serovar Agona str SL483, version 2.01. It holds 21 reactions and 19 genes.

1. acetyl-CoA C-acyltransferase (butanoyl-CoA) (r), EC 2.3.1.16
   Acetyl-CoA + Butanoyl-CoA <-> 3-Oxohexanoyl-CoA + CoA  (cytosol)
   Genes: (SEAG_RS20125 or SEAG_RS12210 or WP_001248128.1 or WP_000438781.1) or (WP_000665980.1 or SEAG_RS20125 or SEAG_RS12210 or SEAG_RS15220)

2. acetyl-CoA C-acyltransferase (hexanoyl-CoA) (r), EC 2.3.1.16
   Acetyl-CoA + Hexanoyl-CoA (n-C6:0CoA) <-> 3-Oxooctanoyl-CoA + CoA  (cytosol)
   Genes: SEAG_RS12210 or SEAG_RS20125 or WP_001248128.1 or WP_000438781.1

3. acetyl-CoA C-acyltransferase (octanoyl-CoA) (r), EC 2.3.1.16
   Acetyl-CoA + Octanoyl-CoA (n-C8:0CoA) <-> 3-Oxodecanoyl-CoA + CoA  (cytosol)
   Genes: SEAG_RS12210 or SEAG_RS20125 or WP_001248128.1 or WP_000438781.1

4. acetyl-CoA C-acyltransferase (decanoyl-CoA) (r), EC 2.3.1.16
   Acetyl-CoA + Decanoyl-CoA (n-C10:0CoA) <-> 3-Oxododecanoyl-CoA + CoA  (cytosol)
   Genes: WP_000438781.1 or WP_001248128.1 or SEAG_RS12210 or SEAG_RS20125

5. acetyl-CoA C-acyltransferase (dodecanoyl-CoA) (r), EC 2.3.1.16
   Acetyl-CoA + Dodecanoyl-CoA (n-C12:0CoA) <-> 3-Oxotetradecanoyl-CoA + CoA  (cytosol)
   Genes: SEAG_RS12210 or SEAG_RS20125 or WP_001248128.1 or WP_000438781.1

6. acetyl-CoA C-acyltransferase (tetradecanoyl-CoA) (r), EC 2.3.1.16
   Acetyl-CoA + Tetradecanoyl-CoA (n-C14:0CoA) <-> 3-oxopalmitoyl-CoA(4-) + CoA  (cytosol)
   Genes: WP_001248128.1 or WP_000438781.1 or SEAG_RS12210 or SEAG_RS20125

7. O-Acylcarnitine acylhydrolase
   H2O + O-Acylcarnitine <-> R total + L-Carnitine + H+  (cytosol)
   Genes: WP_000815468.1 or SEAG_RS04145

8. crotonobetainyl-CoA: carnitine CoA transferase, EC 2.8.3.21
   L-Carnitine + crotonobetainyl-CoA <-> L-Carnitinyl-CoA + crotonobetaine  (cytosol)
   Genes: SEAG_RS00670

9. Butyrobetainyl-CoA conversion to crotonobetainyl-CoA
   gamma-butyrobetainyl-CoA + NAD+ <-> crotonobetainyl-CoA + H+ + NADH  (cytosol)

10. Acylcoa Hydrolase, Cis, Cis-11, 14-Eicosadienoyl Coenzyme A
   cis,cis-11,14-eicosadienoyl-CoA + H2O -> CoA + Cis,Cis-11,14-Eicosadienoic Acid + H+  (cytosol)
   Genes: SEAG_RS11295 or WP_000425488.1

11. (13Z,16Z)-Docosadi-13,16-enoyl-CoA hydrolase
   (13Z,16Z)-Docosadi-13,16-enoyl-CoA + H2O <-> CoA + 13,16-Docosadienoic acid + 2 H+  (cytosol)
   Genes: WP_000425488.1 or SEAG_RS11295

12. fatty-acyl-ACP hydrolase, EC 3.1.2.21
   H2O + Octanoyl-ACP (n-C8:0ACP) -> acyl carrier protein + H+ + octanoate (n-C8:0)  (cytosol)
   Genes: WP_000425488.1 or SEAG_RS11295

13. Acetyl Coenzyme A Acp Transacylase, EC 2.3.1.38
   acyl carrier protein + Acetyl-CoA <-> Acetyl-ACP + CoA  (cytosol)
   Genes: SEAG_RS09680 and SEAG_RS09660

14. fatty-acyl-ACP hydrolase
   Decanoyl-ACP (n-C10:0ACP) + H2O <-> acyl carrier protein + caprate + H+  (cytosol)
   Genes: WP_000425488.1 or SEAG_RS11295

15. Malonyl Coenzyme A-Acp Transacylase, EC 2.3.1.85
   acyl carrier protein + Malonyl-CoA <-> CoA + Malonyl-[acyl-carrier protein]  (cytosol)
   Genes: SEAG_RS09675

16. (3S)-3-Hydroxyacyl-CoA:NAD+ oxidoreductase
   (S)-3-Hydroxyacyl-CoA + NAD+ <-> 3-Oxoacyl-CoA + H+ + NADH  (cytosol)
   Genes: SEAG_RS20130 or SEAG_RS12205

17. Palmitoyl Coenzyme A Hydrolase, EC 3.1.2.2
   clupanodonyl CoA + H2O -> clupanodonic acid + CoA + H+  (cytosol)
   Genes: WP_000425488.1 or SEAG_RS11295

18. Palmitoyl Coenzyme A Hydrolase, EC 3.1.2.2
   11Z,14Z,17Z-Eicosatrienoyl Coenzyme A + H2O -> 11,14,17-Eicosatrienoic acid + CoA + H+  (cytosol)
   Genes: SEAG_RS11295 or WP_000425488.1

19. Palmitoyl Coenzyme A Hydrolase, EC 3.1.2.2
   adrenyl coenzyme A + H2O -> adrenic acid + CoA + H+  (cytosol)
   Genes: WP_000425488.1 or SEAG_RS11295

20. Palmitoyl-CoA:retinol O-acyltransferase
   O2 + Palmitoyl-CoA (n-C16:0CoA) + All-trans-Retinol -> Retinyl Palmitate + CoA + H2O  (cytosol)
   Genes: SEAG_RS11950 or WP_000086692.1

21. (5-Glutamyl)-Peptide:Amino-Acid 5-Glutamyltransferase Arachidonic Acid Metabolism, EC 3.4.19.14
   H2O + leukotriene C4(2-) <-> L-glutamate + Leukotriene D4  (cytosol)
   Genes: WP_001113057.1